One subsystem of Generated by homology with MetaCyc database (JunGeng/Microbiota-D3), a genome-scale metabolic model of an organism or community that the file does not name: 6 reactions and 5 genes.

1. thiamin amidohydrolase;thiaminase II, EC 3.5.99.2
   thiamine + H2O → 4-amino-2-methyl-5-pyrimidinemethanol + H+ + 5-(2-hydroxyethyl)-4-methylthiazole  (system)
   Genes: WP_011374795.1
   Rhea 17510; KEGG R02133

2. HMP kinase;4-amino-2-methyl-5-hydroxymethylpyrimidine kinase;hydroxymethylpyrimidine (HMP) kinase, EC 2.7.1.49
   ATP + 4-amino-2-methyl-5-pyrimidinemethanol → ADP + 4-amino-2-methyl-5-(phosphooxymethyl)pyrimidine + H+  (system)
   Genes: WP_076632000.1
   Rhea 23097; KEGG R03471

3. 4-amino-2-methyl-5-phosphomethylpyrimidine kinase;HMP-P kinase;4-amino-2-methyl-5-hydroxymethylpyrimidine phosphate kinase;hydroxymethylpyrimidine phosphate (HMP-P) kinase, EC 2.7.4.7
   4-amino-2-methyl-5-(phosphooxymethyl)pyrimidine + ATP → ADP + 4-amino-2-methyl-5-(diphosphooxymethyl)pyrimidine  (system)
   Genes: WP_076632000.1
   Rhea 19894; KEGG R04509

4. TMP diphosphorylase;thiamine-phosphate diphosphorylase;thiamine monophosphate pyrophosphorylase;thiamine phosphate synthase, EC 2.5.1.3
   4-amino-2-methyl-5-(diphosphooxymethyl)pyrimidine + H+ + 4-methyl-5-(2-phosphooxyethyl)thiazole → diphosphate + thiamine phosphate  (system)
   Genes: WP_076632001.1
   Rhea 22329; KEGG R03223

5. hydroxyethylthiazole kinase, EC 2.7.1.50
   ATP + 5-(2-hydroxyethyl)-4-methylthiazole → ADP + H+ + 4-methyl-5-(2-phosphooxyethyl)thiazole  (system)
   Genes: WP_076631999.1
   Rhea 24213; KEGG R04448

6. thiamine pyrophosphokinase, EC 2.7.6.2
   ATP + thiamine → AMP + H+ + thiamine diphosphate  (system)
   Genes: WP_011374404.1
   Rhea 11577; KEGG R00619

Genes: WP_076632000.1, WP_076631999.1, WP_011374795.1, WP_011374404.1, WP_076632001.1

Subsystem: thiamine salvage IV (yeast)